A KEGG organism pathway
Organism: Lacticaseibacillus paracasei N1115 (Prokaryotes > Bacteria > Bacilli > Lacticaseibacillus)
The steps and any description are KEGG's general ones. This genome's genes are matched to them by orthology.

Reactions
* Pyruvate => (S)-2-Acetolactate. (S)-2-Acetolactate + CO2 <=> 2 Pyruvate (R00226, EC 2.2.1.6). Catalysed by acetolactate synthase I/II/III large subunit: AF91_04680.
* 3-Methyl-2-oxobutanoic acid <=> L-Valine. L-Valine + 2-Oxoglutarate <=> 3-Methyl-2-oxobutanoic acid + L-Glutamate (R01214, EC 2.6.1.42). Catalysed by branched-chain amino acid aminotransferase: AF91_03585.
* 2-Oxobutanoate => (S)-2-Aceto-2-hydroxybutanoate. Pyruvate + 2-Oxobutanoate <=> (S)-2-Aceto-2-hydroxybutanoate + CO2 (R08648, EC 2.2.1.6). Catalysed by acetolactate synthase I/II/III large subunit: AF91_04680.
* (S)-3-Methyl-2-oxopentanoic acid <=> L-Isoleucine. L-Isoleucine + 2-Oxoglutarate <=> (S)-3-Methyl-2-oxopentanoic acid + L-Glutamate (R02199, EC 2.6.1.42). Catalysed by branched-chain amino acid aminotransferase: AF91_03585.
* L-Aspartate => 4-Phospho-L-aspartate. ATP + L-Aspartate <=> ADP + 4-Phospho-L-aspartate (R00480, EC 2.7.2.4). Catalysed by aspartate kinase: AF91_03000, AF91_14725.
* 4-Phospho-L-aspartate => L-Aspartate 4-semialdehyde. L-Aspartate 4-semialdehyde + Orthophosphate + NADP+ <=> 4-Phospho-L-aspartate + NADPH + H+ (R02291, EC 1.2.1.11). Catalysed by aspartate-semialdehyde dehydrogenase: AF91_14735.
* 2-Oxoglutarate => Succinyl-CoA. 2-Oxoglutarate + CoA + NAD+ <=> Succinyl-CoA + CO2 + NADH + H+ (R08549, EC 1.2.1.105). Catalysed by dihydrolipoyl dehydrogenase: AF91_06655, AF91_07320.
* 2-Oxoadipate => Glutaryl-CoA. 2-Oxoadipate + CoA + NAD+ <=> Glutaryl-CoA + CO2 + NADH + H+ (R01933, EC 1.2.1.-). Catalysed by dihydrolipoyl dehydrogenase: AF91_06655, AF91_07320.
* 2-Oxoadipate <=> L-2-Aminoadipate. L-2-Aminoadipate + 2-Oxoglutarate <=> 2-Oxoadipate + L-Glutamate (R01939, EC 2.6.1.39). Catalysed by 2-aminoadipate transaminase: AF91_13135.
* Pyruvate => Acetyl-CoA. Pyruvate + CoA + NAD+ <=> Acetyl-CoA + CO2 + NADH + H+ (R00209, EC 1.2.1.104). Catalysed by pyruvate dehydrogenase E1 component subunit alpha: AF91_07335; pyruvate dehydrogenase E1 component subunit beta: AF91_07330; dihydrolipoyl dehydrogenase: AF91_06655, AF91_07320; pyruvate dehydrogenase E2 component (dihydrolipoyllysine-residue acetyltransferase): AF91_07325.
* (S)-2-Acetolactate => (R)-Acetoin. (S)-2-Acetolactate <=> (R)-Acetoin + CO2 (R02948, EC 4.1.1.5). Catalysed by acetolactate decarboxylase: AF91_04685.
* 3-Methyl-2-oxobutanoic acid => 2-Methylpropanoyl-CoA. 3-Methyl-2-oxobutanoic acid + CoA + NAD+ <=> 2-Methylpropanoyl-CoA + CO2 + NADH + H+ (R01210, EC 1.2.1.25). Catalysed by 2-oxoisovalerate dehydrogenase E1 component subunit alpha: AF91_06660; 2-oxoisovalerate dehydrogenase E1 component subunit beta: AF91_06665; dihydrolipoyl dehydrogenase: AF91_06655, AF91_07320; 2-oxoisovalerate dehydrogenase E2 component (dihydrolipoyl transacylase): AF91_06670.
* 2-Oxobutanoate <=> (S)-2-Aminobutanoate. (S)-2-Aminobutanoate + 2-Oxoglutarate <=> 2-Oxobutanoate + L-Glutamate (R10991, EC 2.6.1.42). Catalysed by branched-chain amino acid aminotransferase: AF91_03585.
* (S)-3-Methyl-2-oxopentanoic acid => (S)-2-Methylbutanoyl-CoA. (S)-3-Methyl-2-oxopentanoic acid + CoA + NAD+ <=> (S)-2-Methylbutanoyl-CoA + CO2 + NADH + H+ (R03171, EC 1.2.1.25). Catalysed by 2-oxoisovalerate dehydrogenase E1 component subunit alpha: AF91_06660; 2-oxoisovalerate dehydrogenase E1 component subunit beta: AF91_06665; dihydrolipoyl dehydrogenase: AF91_06655, AF91_07320; 2-oxoisovalerate dehydrogenase E2 component (dihydrolipoyl transacylase): AF91_06670.
* 4-Methyl-2-oxopentanoate <=> L-Leucine. L-Leucine + 2-Oxoglutarate <=> 4-Methyl-2-oxopentanoate + L-Glutamate (R01090, EC 2.6.1.42). Catalysed by branched-chain amino acid aminotransferase: AF91_03585.
* 4-Methyl-2-oxopentanoate => 3-Methylbutanoyl-CoA. 4-Methyl-2-oxopentanoate + CoA + NAD+ <=> 3-Methylbutanoyl-CoA + CO2 + NADH + H+ (R01651, EC 1.2.1.25). Catalysed by 2-oxoisovalerate dehydrogenase E1 component subunit alpha: AF91_06660; 2-oxoisovalerate dehydrogenase E1 component subunit beta: AF91_06665; dihydrolipoyl dehydrogenase: AF91_06655, AF91_07320; 2-oxoisovalerate dehydrogenase E2 component (dihydrolipoyl transacylase): AF91_06670.
* L-Alanine <=> Pyruvate. L-Alanine + Glyoxylate <=> Pyruvate + Glycine (R00369, EC 2.6.1.-). Catalysed by 2-aminoadipate transaminase: AF91_13135.
* Links 2-Oxo-5-methylthiopentanoic acid and Homomethionine. 2-Oxo-5-methylthiopentanoic acid + L-Amino acid <=> Homomethionine + 2-Oxo acid (R08622, EC 2.6.1.-). Catalysed by branched-chain amino acid aminotransferase: AF91_03585.
* Links 2-Oxo-6-methylthiohexanoic acid and Dihomomethionine. 2-Oxo-6-methylthiohexanoic acid + L-Amino acid <=> Dihomomethionine + 2-Oxo acid (R08626, EC 2.6.1.-). Catalysed by branched-chain amino acid aminotransferase: AF91_03585.

This pathway is 2-Oxocarboxylic acid metabolism - Lacticaseibacillus paracasei N1115.
KEGG pathway lpq01210
Class: Pathway map

2-Oxocarboxylic acids, also called 2-oxo acids and alpha-keto acids, are the most elementary set of metabolites that includes pyruvate (2-oxopropanoate), 2-oxobutanoate, oxaloacetate (2-oxosuccinate) and 2-oxoglutarate. This diagram illustrates the architecture of chain extension and modification reaction modules for 2-oxocarboxylic acids. The chain extension module RM001 is a tricarboxylic pathway where acetyl-CoA derived carbon is used to extend the chain length by one. The chain modification modules RM002 (including RM032) and RM033, together with a reductive amination step (RC00006 or RC00036), generate basic and branched-chain amino acids, respectively. The modification module RM030 is used in the biosynthesis of glucosinolates, a class of plant secondary metabolites, for conversion to oxime followed by addition of thio-glucose moiety. Furthermore, the chain extension from 2-oxoadipate to 2-oxosuberate is followed by coenzyme B biosynthesis in methonogenic archaea.

Modules complete in this genome
* Pyruvate oxidation, pyruvate => acetyl-CoA (M00307)
